D-Glutamine and D-glutamate metabolism in Ligilactobacillus aviarius
Subsystem of Lactobacillus aviarius strain UMNLAv76 (Tjmoutinho/Lactobacillus), a genome-scale metabolic model of Ligilactobacillus aviarius. It holds 3 reactions and 2 genes.
The model file names no subsystems; reactions are grouped by the subsystem or pathway that their identifiers have in BiGG, VMH, KEGG or MetaCyc, so a group may be only a fragment of its pathway.

1. glutamate racemase, EC 5.1.1.3
   L-Glutamate ⇌ D-Glutamate  (cytosol)
   Genes: 1606__SBML_DOTASBML_DOT__peg_._765

2. UDP-N-acetylmuramoyl-L-alanine:D-glutamate ligase(ADP-forming), EC 6.3.2.9
   ATP + D-Glutamate + UDP-N-acetylmuramoyl-L-alanine → ADP + Phosphate + H+ + UDP-N-acetylmuramoyl-L-alanyl-D-glutamate  (cytosol)
   Genes: 1606__SBML_DOTASBML_DOT__peg_._47

3. UDP-N-acetylmuramate:L-alanine ligase (ADP-forming), EC 6.3.2.8
   ATP + L-Alanine + UDP-MurNAc → ADP + Phosphate + H+ + UDP-N-acetylmuramoyl-L-alanine  (cytosol)